Lactobacillus rhamnosus strain GR-1 (Tjmoutinho/Lactobacillus): Glutathione metabolism
Organism: Lacticaseibacillus rhamnosus
5 reactions and 6 genes.
The model file names no subsystems; reactions are grouped by the subsystem or pathway that their identifiers have in BiGG, VMH, KEGG or MetaCyc, so a group may be only a fragment of its pathway.

1. L-cysteinylglycine dipeptidase (rxn00650_c), EC 3.4.11.1, 3.4.11.2, 3.4.11.23
   H2O + Cys-Gly ⇌ Glycine + L-Cysteine  (cytosol)
   Genes: 47715_._331_._peg_._1945 or (47715_._331_._peg_._1714 or 47715_._331_._peg_._739)

2. L-Glutamate:L-cysteine gamma-ligase (ADP-forming) (rxn00646_c), EC 6.3.2.2
   ATP + L-Glutamate + L-Cysteine → ADP + Phosphate + H+ + gamma-Glutamylcysteine  (cytosol)
   Genes: 47715_._331_._peg_._1824

3. glutathione gamma-glutamylaminopeptidase (rxn00350_c), EC 2.3.2.2, 3.4.19.13
   L-Glutamate + Cys-Gly → H2O + GSH  (cytosol)

4. Glutathione:hydrogen-peroxide oxidoreductase (rxn00205_c), EC 1.11.1.9
   H2O2 + 2 GSH → 2 H2O + Oxidized glutathione  (cytosol)
   Genes: 47715_._331_._peg_._2159 or 47715_._331_._peg_._2159

5. Thiosulfate:thiol sulfurtransferase (rxn06060_c), EC 2.8.1.3
   2 GSH + H2S2O3 ⇌ H+ + Sulfite + Oxidized glutathione + H2S  (cytosol)
   Genes: 47715_._331_._peg_._2468

Genes: 47715_._331_._peg_._1824, 47715_._331_._peg_._1945, 47715_._331_._peg_._1714, 47715_._331_._peg_._739, 47715_._331_._peg_._2159, 47715_._331_._peg_._2468